AGORA2 Enterobacter lignolyticus G5: Nitrogen metabolism
Organism: Enterobacter lignolyticus G5
5 reactions and 2 genes.

1. carbamate hydro-lyase, EC 4.2.1.104
   Cyanate + H2O -> Carbamate  (cytosol)
   Genes: AO703_RS16750
   MetaNetX MNXR17227

2. carbamate hydro-lyase, EC 4.2.1.104
   Carbamate + 2 H+ <-> CO2 + Ammonium  (cytosol)
   Genes: AO703_RS16750
   MetaNetX MNXR81877

3. Cyanate C-N-lyase
   Cyanate + H+ + Bicarbonate <-> Carbamate + CO2  (cytosol)
   Genes: AO703_RS16750

4. nitric oxide dioxygenase, EC 1.14.12.17
   NADH + 2 Nitric oxide + 2 O2 -> H+ + NAD+ + 2 Nitrate  (cytosol)
   Genes: AO703_RS15875
   MetaNetX MNXR3849

5. nitric oxide dioxygenase, EC 1.14.12.17
   NADPH + 2 Nitric oxide + 2 O2 -> H+ + NADP+ + 2 Nitrate  (cytosol)
   Genes: AO703_RS15875
   MetaNetX MNXR3850

Genes: AO703_RS16750, AO703_RS15875